Cardiolipin Biosynthesis CL(16:0/22:6(4Z,7Z,10Z,13Z,16Z,19Z)/20:4(5Z,8Z,11Z,14Z)/20:4(5Z,8Z,11Z,14Z)) (SMP0068919, PW069932)

Organism: Mus musculus
Category: Metabolic

Description:
Cardiolipin (CL) is an important component of the inner mitochondrial membrane where it constitutes about 20% of the total lipid composition. It is essential for the optimal function of numerous enzymes that are involved in mitochondrial energy metabolism (Wikipedia). Cardiolipin biosynthesis occurs mainly in the mitochondria, but there also exists an alternative synthesis route for CDP-diacylglycerol that takes place in the endoplasmic reticulum. This second route may supplement this pathway. All membrane-localized enzymes are coloured dark green in the image. First, dihydroxyacetone phosphate (or glycerone phosphate) from glycolysis is used by the cytosolic enzyme glycerol-3-phosphate dehydrogenase [NAD(+)] to synthesize sn-glycerol 3-phosphate. Second, the mitochondrial outer membrane enzyme glycerol-3-phosphate acyltransferase esterifies an acyl-group to the sn-1 position of sn-glycerol 3-phosphate to form 1-acyl-sn-glycerol 3-phosphate (lysophosphatidic acid or LPA). Third, the enzyme 1-acyl-sn-glycerol-3-phosphate acyltransferase converts LPA into phosphatidic acid (PA or 1,2-diacyl-sn-glycerol 3-phosphate) by esterifying an acyl-group to the sn-2 position of the glycerol backbone. PA is then transferred to the inner mitochondrial membrane to continue cardiolipin synthesis. Fourth, magnesium-dependent phosphatidate cytidylyltransferase catalyzes the conversion of PA into CDP-diacylglycerol. Fifth, CDP-diacylglycerol--glycerol-3-phosphate 3-phosphatidyltransferase synthesizes phosphatidylglycerophosphate (PGP). Sixth, phosphatidylglycerophosphatase and protein-tyrosine phosphatase dephosphorylates PGP to form phosphatidylglycerol (PG). Last, cardiolipin synthase catalyzes the synthesis of cardiolipin by transferring a phosphatidyl group from a second CDP-diacylglycerol to PG. It requires a divalent metal cation cofactor.

Proteins:
Glycerol-3-phosphate acyltransferase 1, mitochondrial (Gpam, Q61586); Phosphatidylglycerophosphatase and protein-tyrosine phosphatase 1 (Ptpmt1, Q66GT5); CDP-diacylglycerol--glycerol-3-phosphate 3-phosphatidyltransferase, mitochondrial (Pgs1, Q8BHF7); Phosphatidate cytidylyltransferase 2 (Cds2, Q99L43); 1-acyl-sn-glycerol-3-phosphate acyltransferase epsilon (Agpat5, Q9D1E8); Cardiolipin synthase (CMP-forming) (Crls1, Q80ZM8); Glycerol-3-phosphate dehydrogenase [NAD(+)], cytoplasmic (Gpd1, P13707)

Metabolites:
CDP-DG(16:0/22:6(4Z,7Z,10Z,13Z,16Z,19Z)); CDP-DG(20:4(5Z,8Z,11Z,14Z)/20:4(5Z,8Z,11Z,14Z)); CL(16:0/22:6(4Z,7Z,10Z,13Z,16Z,19Z)/20:4(5Z,8Z,11Z,14Z)/20:4(5Z,8Z,11Z,14Z)); Coenzyme A; Cytidine monophosphate; Cytidine triphosphate; Dihydroxyacetone phosphate; Docosahexaenoyl-CoA; Glycerol 3-phosphate; Hydrogen Ion; LPA(16:0/0:0); NAD; NADH; PA(16:0/22:6(4Z,7Z,10Z,13Z,16Z,19Z)); PG(16:0/22:6(4Z,7Z,10Z,13Z,16Z,19Z)); PGP(16:0/22:6(4Z,7Z,10Z,13Z,16Z,19Z)); Palmityl-CoA; Phosphate; Pyrophosphate; Water

Reactions:
1. NADH + Dihydroxyacetone phosphate + Hydrogen Ion => NAD + Glycerol 3-phosphate; catalyst: Glycerol-3-phosphate dehydrogenase [NAD(+)], cytoplasmic (Gpd1)
2. Palmityl-CoA + Glycerol 3-phosphate => Coenzyme A + LPA(16:0/0:0); catalyst: Glycerol-3-phosphate acyltransferase 1, mitochondrial (Gpam)
3. Docosahexaenoyl-CoA + LPA(16:0/0:0) => Coenzyme A + PA(16:0/22:6(4Z,7Z,10Z,13Z,16Z,19Z)); catalyst: 1-acyl-sn-glycerol-3-phosphate acyltransferase epsilon (Agpat5)
4. Transport: PA(16:0/22:6(4Z,7Z,10Z,13Z,16Z,19Z)) [Mitochondrial Outer Membrane] => PA(16:0/22:6(4Z,7Z,10Z,13Z,16Z,19Z)) [Mitochondrial Inner Membrane]
5. Cytidine triphosphate + PA(16:0/22:6(4Z,7Z,10Z,13Z,16Z,19Z)) => CDP-DG(16:0/22:6(4Z,7Z,10Z,13Z,16Z,19Z)) + Pyrophosphate; catalyst: Phosphatidate cytidylyltransferase 2 (Cds2); EC 2.7.7.41
6. CDP-DG(16:0/22:6(4Z,7Z,10Z,13Z,16Z,19Z)) + Glycerol 3-phosphate => Cytidine monophosphate + PGP(16:0/22:6(4Z,7Z,10Z,13Z,16Z,19Z)); catalyst: CDP-diacylglycerol--glycerol-3-phosphate 3-phosphatidyltransferase, mitochondrial (Pgs1); EC 2.7.8.5
7. Water + PGP(16:0/22:6(4Z,7Z,10Z,13Z,16Z,19Z)) => PG(16:0/22:6(4Z,7Z,10Z,13Z,16Z,19Z)) + Phosphate; catalyst: Phosphatidylglycerophosphatase and protein-tyrosine phosphatase 1 (Ptpmt1)
8. PG(16:0/22:6(4Z,7Z,10Z,13Z,16Z,19Z)) + CDP-DG(20:4(5Z,8Z,11Z,14Z)/20:4(5Z,8Z,11Z,14Z)) => Cytidine monophosphate + CL(16:0/22:6(4Z,7Z,10Z,13Z,16Z,19Z)/20:4(5Z,8Z,11Z,14Z)/20:4(5Z,8Z,11Z,14Z)); catalyst: Cardiolipin synthase (CMP-forming) (Crls1)

Linked pathways:
Glycolysis via Dihydroxyacetone phosphate